# De Novo Triacylglycerol Biosynthesis TG(20:0/14:0/i-18:0) (SMP0101819, PW102859)

Organism: Mus musculus
Category: Metabolic

## Description
A triglyceride (TG, triacylglycerol, TAG, or triacylglyceride) is an ester derived from glycerol and three fatty acids. Triglycerides are the main constituents of body fat in humans and other animals, as well as vegetable fat. They are also present in the blood to enable the bidirectional transference of adipose fat and blood glucose from the liver, and are a major component of human skin oils (Wikipedia). De novo biosynthesis of triglycerides is also known as the phosphatidic acid pathway, and it is mainly associated with the liver and adipose tissue. All membrane-localized enzymes are coloured dark green in the image. First, dihydroxyacetone phosphate (or glycerone phosphate) from glycolysis is used by the cytosolic enzyme glycerol-3-phosphate dehydrogenase [NAD(+)] to synthesize sn-glycerol 3-phosphate. Second, the mitochondrial outer membrane enzyme glycerol-3-phosphate acyltransferase esterifies an acyl-group to the sn-1 position of sn-glycerol 3-phosphate to form 1-acyl-sn-glycerol 3-phosphate (lysophosphatidic acid or LPA). The next three steps are localized to the endoplasmic reticulum membrane. The enzyme 1-acyl-sn-glycerol-3-phosphate acyltransferase converts LPA into phosphatidic acid (1,2-diacyl-sn-glycerol 3-phosphate) by esterifying an acyl-group to the sn-2 position of the glycerol backbone. Next, magnesium-dependent phosphatidate phosphatase catalyzes the conversion of phosphatidic acid into diacylglycerol. Last, the enzyme diacylglycerol O-acyltransferase synthesizes triacylglycerol from diacylglycerol and a fatty acyl-CoA.

## Steps
1. NADH + Dihydroxyacetone phosphate + Hydrogen Ion => NAD + Glycerol 3-phosphate; enzyme: Glycerol-3-phosphate dehydrogenase [NAD(+)], cytoplasmic (Gpd1)
2. Eicosanoyl-CoA + Glycerol 3-phosphate => Coenzyme A + LPA(20:0/0:0); enzyme: Glycerol-3-phosphate acyltransferase 1, mitochondrial (Gpam)
3. Transport: LPA(20:0/0:0) [Mitochondrial Outer Membrane] => LPA(20:0/0:0) [Endoplasmic Reticulum Membrane]
4. LPA(20:0/0:0) + Tetradecanoyl-CoA => Coenzyme A + PA(20:0/14:0); enzyme: 1-acyl-sn-glycerol-3-phosphate acyltransferase beta (Agpat2)
5. Water + PA(20:0/14:0) => DG(20:0/14:0/0:0) + Phosphate; enzyme: Phosphatidate phosphatase LPIN1 (Lpin1)
6. Isooctadecanoyl-CoA + DG(20:0/14:0/0:0) => Coenzyme A + TG(20:0/14:0/i-18:0); enzyme: Diacylglycerol O-acyltransferase 1 (Dgat1)

## Linked pathways
Glycolysis via Dihydroxyacetone phosphate

## Proteins
Diacylglycerol O-acyltransferase 1 (Dgat1, Q9Z2A7); Glycerol-3-phosphate acyltransferase 1, mitochondrial (Gpam, Q61586); Phosphatidate phosphatase LPIN1 (Lpin1, Q91ZP3); 1-acyl-sn-glycerol-3-phosphate acyltransferase beta (Agpat2, Q8K3K7); Glycerol-3-phosphate dehydrogenase [NAD(+)], cytoplasmic (Gpd1, P13707)

## Metabolites
Coenzyme A; DG(20:0/14:0/0:0); Dihydroxyacetone phosphate; Eicosanoyl-CoA; Glycerol 3-phosphate; Hydrogen Ion; Isooctadecanoyl-CoA; LPA(20:0/0:0); NAD; NADH; PA(20:0/14:0); Phosphate; TG(20:0/14:0/i-18:0); Tetradecanoyl-CoA; Water